fll2_transposed_filled_constrained (YahyaFarooqi/AntiGEM): Valine, leucine and isoleucine degradation
Organism: Bacillus subtilis subsp. subtilis str. 168
3 reactions and 4 genes.
The model file names no subsystems; reactions are grouped by the subsystem or pathway that their identifiers have in BiGG, VMH, KEGG or MetaCyc, so a group may be only a fragment of its pathway.

1. 2-oxoisovalerate dehydrogenase (acylating; 4-methyl-2-oxopentaoate), EC 1.2.1.25
   4-Methyl-2-oxopentanoate + CoA + NAD+ => CO2 + Isovaleryl-CoA + NADH  (cytosol)
   Genes: bkdAA [BSU24050] and bkdAB [BSU24040] and bkdB [BSU24030] and lpdV [BSU24060]

2. 2-oxoisovalerate dehydrogenase (acylating; 3-methyl-2-oxobutanoate), EC 1.2.1.25
   3-Methyl-2-oxobutanoate + CoA + NAD+ => CO2 + Isobutyryl-CoA + NADH  (cytosol)
   Genes: bkdAA [BSU24050] and bkdAB [BSU24040] and bkdB [BSU24030] and lpdV [BSU24060]

3. 2-oxoisovalerate dehydrogenase (acylating; 3-methyl-2-oxopentanoate), EC 1.2.1.25
   (S)-3-Methyl-2-oxopentanoate + CoA + NAD+ => 2-Methylbutanoyl-CoA + CO2 + NADH  (cytosol)
   Genes: bkdAA [BSU24050] and bkdAB [BSU24040] and bkdB [BSU24030] and lpdV [BSU24060]